Lysine degradation - Chlamydia trachomatis L2/434/Bu
KEGG pathway ctb00310
Organism: Chlamydia trachomatis L2/434/Bu (Prokaryotes > Bacteria > Chlamydiota > Chlamydia)
The steps and any description are KEGG's general ones. This genome's genes are matched to them by orthology.
Class: Metabolism > Amino acid metabolism

[Reactions]
[Dihydrolipoyllysine-residue succinyltransferase] S-glutaryldihydrolipoyllysine => Glutaryl-CoA. Glutaryl-CoA + Enzyme N6-(dihydrolipoyl)lysine <=> CoA + [Dihydrolipoyllysine-residue succinyltransferase] S-glutaryldihydrolipoyllysine (R02571, EC 2.3.1.61). Catalysed by 2-oxoglutarate dehydrogenase E2 component (dihydrolipoamide succinyltransferase): sucB (CTL0657), sucB (CTL0311).
Enzyme N6-(dihydrolipoyl)lysine => Enzyme N6-(lipoyl)lysine. Enzyme N6-(dihydrolipoyl)lysine + NAD+ <=> Enzyme N6-(lipoyl)lysine + NADH + H+ (R07618, EC 1.8.1.4). Catalysed by dihydrolipoyl dehydrogenase: lpdA (CTL0820).
